4 hydroxyphenylacetate catabolism in an organism or community that the file does not name
Subsystem of ZS_bin_16_pep (JianfengLiu1/Biohydrogen_GEMs_iMeta), a genome-scale metabolic model of an organism or community that the file does not name. It holds 7 reactions and 4 genes.
The model file names no subsystems; reactions are grouped by the subsystem or pathway that their identifiers have in BiGG, VMH, KEGG or MetaCyc, so a group may be only a fragment of its pathway.

1. 4 hydroxyphenylacetate 3 monooxygenase FADH2, EC 1.14.14.9
   4-Hydroxyphenylacetate + FADH2 + O2 -> 3-4-Dihydroxyphenylacetate + FAD + H2O  (cytosol)

2. 3 4 dihydroxyphenylacetate 2 3 dioxygenase, EC 1.13.11.15
   3-4-Dihydroxyphenylacetate + O2 -> 2-Hydroxy-5-carboxymethylmuconate-Semialdehyde + H+  (cytosol)

3. 4 carboxy 2 hydroxymuconate 6 semialdehyde dehydrogenase, EC 1.1.1.312, 1.2.1.60
   2-Hydroxy-5-carboxymethylmuconate-Semialdehyde + H2O + NAD+ -> 5-Carboxymethyl-2-hydroxymuconate + 2 H+ + NADH  (cytosol)
   Genes: ZS_bin_16_GM000356

4. 5 carboxymethyl 2 hydroxymuconate delta isomerase, EC 5.3.3.10
   5-Carboxymethyl-2-hydroxymuconate -> 5-Carboxy-2-oxohept-3-enedioate  (cytosol)

5. 5 carboxy 2 oxohept 3 enedioate decarboxylation
   5-Carboxy-2-oxohept-3-enedioate + H+ -> 2-Hydroxyhepta-2-4-dienedioate + CO2  (cytosol)
   Genes: ZS_bin_16_GM000814

6. 2hh24dd hydratase
   2-Hydroxyhepta-2-4-dienedioate + H2O -> 4-Hydroxy-2-ketopimelate  (cytosol)
   Genes: ZS_bin_16_GM000380

7. 4h2kpi Lyase, EC 4.1.2.52
   4-Hydroxy-2-ketopimelate -> Pyruvate + Succinic semialdehyde  (cytosol)
   Genes: ZS_bin_16_GM000379